Cysteine Metabolism in Methylomonas koyamae
Subsystem of 07_mko_biomass_model (xinlia/BuildGEM), a genome-scale metabolic model of Methylomonas koyamae. It holds 9 reactions.
The model file names no subsystems; reactions are grouped by the subsystem or pathway that their identifiers have in BiGG, VMH, KEGG or MetaCyc, so a group may be only a fragment of its pathway.

1. Adenylyl-sulfate kinase (ADSK), EC 2.7.1.25
   Adenosine 5'-phosphosulfate + ATP -> 3'-Phosphoadenylyl sulfate + ADP + H+  (cytosol)

2. Phosphoadenylyl-sulfate reductase (thioredoxin) (PAPSR), EC 1.8.4.8
   3'-Phosphoadenylyl sulfate + Reduced thioredoxin -> Adenosine 3',5'-bisphosphate + 2 H+ + Sulfite + Oxidized thioredoxin  (cytosol)

3. Sulfite reductase (NADPH2) (SULR), EC 1.8.1.2
   5 H+ + 3 NADPH + Sulfite -> 3 H2O + Hydrogen sulfide + 3 NADP+  (cytosol)

4. Cysteine synthase (CYSS), EC 2.5.1.47, 2.5.1.65
   O-Acetyl-L-serine + Hydrogen sulfide -> Acetate + L-Cysteine + H+  (cytosol)

5. Cysteine transaminase (CYSTA), EC 2.6.1.1, 2.6.1.3
   L-Cysteine + 2-Oxoglutarate <-> Mercaptopyruvate + L-Glutamate  (cytosol)

6. L-Cysteate:2-oxoglutarate aminotransferase (LCYSTAT), EC 2.6.1.1
   L-Cysteate + 2-Oxoglutarate <-> 3-Sulfopyruvate + L-Glutamate  (cytosol)

7. Serine O-acetyltransferase (SERAT), EC 2.3.1.30
   Acetyl-CoA + L-Serine <-> O-Acetyl-L-serine + CoA  (cytosol)

8. O-acetyl-L-serine sulfhydrylase (SLCYSS), EC 2.5.1.47
   O-Acetyl-L-serine + Thiosulfate -> S-Sulfo-L-cysteine + Acetate  (cytosol)

9. Alanyl aminopeptidase (cys-gly) (AMPTASECG), EC 3.4.11.1, 3.4.11.2, 3.4.11.23, 3.4.13.-, 3.4.13.18
   Cys Gly + H2O -> L-Cysteine + Glycine  (cytosol)